Cardiolipin Biosynthesis CL(14:0/20:4(5Z,8Z,11Z,14Z)/20:4(8Z,11Z,14Z,17Z)/20:5(5Z,8Z,11Z,14Z,17Z)) (SMP0083351, PW084369)

Organism: Caenorhabditis elegans
Category: Metabolite Pathway / Metabolic

Description
Cardiolipin (CL) is an important component of the inner mitochondrial membrane where it constitutes about 20% of the total lipid composition. It is essential for the optimal function of numerous enzymes that are involved in mitochondrial energy metabolism (Wikipedia). Cardiolipin biosynthesis occurs mainly in the mitochondria, but there also exists an alternative synthesis route for CDP-diacylglycerol that takes place in the endoplasmic reticulum. This second route may supplement this pathway. All membrane-localized enzymes are coloured dark green in the image. First, dihydroxyacetone phosphate (or glycerone phosphate) from glycolysis is used by the cytosolic enzyme glycerol-3-phosphate dehydrogenase [NAD(+)] to synthesize sn-glycerol 3-phosphate. Second, the mitochondrial outer membrane enzyme glycerol-3-phosphate acyltransferase esterifies an acyl-group to the sn-1 position of sn-glycerol 3-phosphate to form 1-acyl-sn-glycerol 3-phosphate (lysophosphatidic acid or LPA). Third, the enzyme 1-acyl-sn-glycerol-3-phosphate acyltransferase converts LPA into phosphatidic acid (PA or 1,2-diacyl-sn-glycerol 3-phosphate) by esterifying an acyl-group to the sn-2 position of the glycerol backbone. PA is then transferred to the inner mitochondrial membrane to continue cardiolipin synthesis. Fourth, magnesium-dependent phosphatidate cytidylyltransferase catalyzes the conversion of PA into CDP-diacylglycerol. Fifth, CDP-diacylglycerol--glycerol-3-phosphate 3-phosphatidyltransferase synthesizes phosphatidylglycerophosphate (PGP). Sixth, phosphatidylglycerophosphatase and protein-tyrosine phosphatase dephosphorylates PGP to form phosphatidylglycerol (PG). Last, cardiolipin synthase catalyzes the synthesis of cardiolipin by transferring a phosphatidyl group from a second CDP-diacylglycerol to PG.

Proteins
Probable glycerol-3-phosphate dehydrogenase 2 (gpdh-2, P34517); Probable cardiolipin synthase (CMP-forming) (crls-1, O01916); Uncharacterized protein (F13D11.3, Q19388); CDP-diacylglycerol--glycerol-3-phosphate 3-phosphatidyltransferase (pgs-1, Q9BL79); Phosphatidate cytidylyltransferase (cdgs-1, P53439); Putative 1-acyl-sn-glycerol-3-phosphate acyltransferase acl-1 (acl-1, Q93841); Probable glycerol-3-phosphate acyltransferase, mitochondrial (acl-6, Q22949)

Metabolites
Arachidonyl-CoA; CDP-DG(14:0/20:4(5Z,8Z,11Z,14Z)); CDP-DG(20:4(8Z,11Z,14Z,17Z)/20:5(5Z,8Z,11Z,14Z,17Z)); CL(14:0/20:4(5Z,8Z,11Z,14Z)/20:4(8Z,11Z,14Z,17Z)/20:5(5Z,8Z,11Z,14Z,17Z)); Coenzyme A; Cytidine monophosphate; Cytidine triphosphate; Dihydroxyacetone phosphate; Glycerol 3-phosphate; Hydrogen Ion; LPA(14:0/0:0); NAD; NADH; PA(14:0/20:4(5Z,8Z,11Z,14Z)); PG(14:0/20:4(5Z,8Z,11Z,14Z)); PGP(14:0/20:4(5Z,8Z,11Z,14Z)); Phosphate; Pyrophosphate; Tetradecanoyl-CoA; Water

Steps
1. NADH + Dihydroxyacetone phosphate + Hydrogen Ion => NAD + Glycerol 3-phosphate; catalyst: Glycerol-3-phosphate dehydrogenase [NAD(+)], cytoplasmic (gpdh-2)
2. Tetradecanoyl-CoA + Glycerol 3-phosphate => Coenzyme A + LPA(14:0/0:0); catalyst: Probable glycerol-3-phosphate acyltransferase, mitochondrial (acl-6)
3. Arachidonyl-CoA + LPA(14:0/0:0) => Coenzyme A + PA(14:0/20:4(5Z,8Z,11Z,14Z)); catalyst: Putative 1-acyl-sn-glycerol-3-phosphate acyltransferase acl-1 (acl-1)
4. Transport: PA(14:0/20:4(5Z,8Z,11Z,14Z)) [Mitochondrial Outer Membrane] => PA(14:0/20:4(5Z,8Z,11Z,14Z)) [Mitochondrial Inner Membrane]
5. PA(14:0/20:4(5Z,8Z,11Z,14Z)) + Cytidine triphosphate => Pyrophosphate + CDP-DG(14:0/20:4(5Z,8Z,11Z,14Z)); catalyst: Phosphatidate cytidylyltransferase (cdgs-1); EC 2.7.7.41
6. Glycerol 3-phosphate + CDP-DG(14:0/20:4(5Z,8Z,11Z,14Z)) => Cytidine monophosphate + PGP(14:0/20:4(5Z,8Z,11Z,14Z)); catalyst: CDP-diacylglycerol--glycerol-3-phosphate 3-phosphatidyltransferase (pgs-1); EC 2.7.8.5
7. Water + PGP(14:0/20:4(5Z,8Z,11Z,14Z)) => PG(14:0/20:4(5Z,8Z,11Z,14Z)) + Phosphate; catalyst: Uncharacterized protein (F13D11.3)
8. PG(14:0/20:4(5Z,8Z,11Z,14Z)) + CDP-DG(20:4(8Z,11Z,14Z,17Z)/20:5(5Z,8Z,11Z,14Z,17Z)) => Cytidine monophosphate + CL(14:0/20:4(5Z,8Z,11Z,14Z)/20:4(8Z,11Z,14Z,17Z)/20:5(5Z,8Z,11Z,14Z,17Z)); catalyst: Probable cardiolipin synthase (CMP-forming) (crls-1)

Linked pathways
Glycolysis via Dihydroxyacetone phosphate

References
PMID 22409430, PMID 28978773, PMID 26121959, PMID 7906398, PMID 9851916, PMID 24449268